metaCyc (sthiele/pyasp): vitexin and derivatives biosynthesis
Organism: an organism or community that the file does not name
4 reactions.
The model file names no subsystems; reactions are grouped by the subsystem or pathway that their identifiers have in BiGG, VMH, KEGG or MetaCyc, so a group may be only a fragment of its pathway.

reaction | equation | compartment | EC | gene rule | PMID
rxn04637 | apigenin: C15H9O5 <-> vitexin: C21H19O10 | CCO-CYTOSOL | - | - | -
rxn04638 | vitexin: C21H19O10 <-> vitexin 2''-O-beta-L-rhamnoside: C27H29O14 | CCO-CYTOSOL | - | - | -
S-adenosyl-L-methionine:vitexin-2''-O-beta-L-rhamnoside | S-adenosyl-L-methionine: C15H23N6O5S + vitexin 2''-O-beta-L-rhamnoside: C27H29O14 <-> S-adenosyl-L-homocysteine: C14H20N6O5S + 7-O-methylvitexin 2''-O-beta-L-rhamnoside: C28H32O14 | CCO-CYTOSOL | - | - | -
UDPglucose:vitexin 2''-O-beta-D-glucosyltransferase | UDP-D-glucose: C15H24N2O17P2 + vitexin: C21H19O10 <-> H+: H + vitexin 2''-O-beta-D-glucoside: C27H29O15 + UDP: C9H11N2O12P2 | CCO-CYTOSOL | - | - | -